AGORA2 Bacillus cereus VD196: Biosynthesis of 12-, 14- and 16-membered macrolides
Organism: Bacillus cereus VD196
3 reactions and 2 genes.

1. S-Adenosyl-L-methionine: Avermectin B2b aglycone methyltransferase
   Avermectin B2b aglycone + S-Adenosyl-L-methionine <-> S-Adenosyl-L-homocysteine + Avermectin A2b aglycone + H+  (cytosol)
   Genes: IKE_RS00980 or WP_000444383.1

2. S-Adenosyl-L-methionine: Avermectin B1a aglycone methyltransferase
   Avermectin B1a aglycone + S-Adenosyl-L-methionine <-> S-Adenosyl-L-homocysteine + Avermectin A1a aglycone + H+  (cytosol)
   Genes: WP_000444383.1 or IKE_RS00980

3. S-Adenosyl-L-methionine:  Avermectin B1b aglycone methyltransferase
   Avermectin B1b aglycone + S-Adenosyl-L-methionine <-> S-Adenosyl-L-homocysteine + Avermectin A1b aglycone + H+  (cytosol)
   Genes: WP_000444383.1 or IKE_RS00980

Genes: IKE_RS00980, WP_000444383.1